Phosphatidylglycerophosphatase and protein-tyrosine phosphatase 1 (gene PTPMT1, UniProt Q8WUK0, HMDBP07398, locus 11p11.2); also called PTEN-like phosphatase, Phosphoinositide lipid phosphatase, Protein-tyrosine phosphatase mitochondrial 1 (part 1 of 79)

Organism: Homo sapiens
Type: enzyme
EC: 3.1.3.27, 3.1.3.16, 3.1.3.48
Location: Mitochondrion inner membrane
General function: Involved in phosphatase activity
Specific function: Lipid phosphatase which dephosphorylates phosphatidylglycerophosphate (PGP) to phosphatidylglycerol (PG). PGP is an essential intermediate in the biosynthetic pathway of cardiolipin, a mitochondrial-specific phospholipid regulating the membrane integrity and activities of the organelle. Has also been shown to display phosphatase activity toward phosphoprotein substrates, specifically mediates dephosphorylation of mitochondrial proteins, thereby playing an essential role in ATP production. Has probably a preference for proteins phosphorylated on Ser and/or Thr residues compared to proteins phosphorylated on Tyr residues. Probably involved in regulation of insulin secretion in pancreatic beta cells (By similarity).
Domains: DSPc (PF00782)

Reactions:
Phosphatidylglycerophosphate + Water = phosphatidylglycerol + Phosphate (experimental data)
Protein tyrosine phosphate + Water = protein tyrosine + Phosphate (experimental data)
A phosphoprotein + Water = a protein + Phosphate (experimental data)

Associated metabolites:
Phosphate; Water

Pathways:
Cardiolipin Biosynthesis (SMP20986); Cardiolipin Biosynthesis (Barth Syndrome) (SMP0074684); Cardiolipin Biosynthesis CL(16:0/16:0/16:0/16:0) (SMP26954); Cardiolipin Biosynthesis CL(16:0/16:0/16:0/16:1(9Z)) (SMP26955); Cardiolipin Biosynthesis CL(16:0/16:0/16:0/18:0) (SMP26956); Cardiolipin Biosynthesis CL(16:0/16:0/16:0/18:1(11Z)) (SMP26957); Cardiolipin Biosynthesis CL(16:0/16:0/16:0/18:1(9Z)) (SMP26958); Cardiolipin Biosynthesis CL(16:0/16:0/16:0/18:2(9Z,12Z)) (SMP26959); Cardiolipin Biosynthesis CL(16:0/16:0/16:0/20:4(5Z,8Z,11Z,14Z)) (SMP26960); Cardiolipin Biosynthesis CL(16:0/16:0/16:0/22:5(4Z,7Z,10Z,13Z,16Z)) (SMP26961); Cardiolipin Biosynthesis CL(16:0/16:0/16:0/22:5(7Z,10Z,13Z,16Z,19Z)) (SMP26962); Cardiolipin Biosynthesis CL(16:0/16:0/16:0/22:6(4Z,7Z,10Z,13Z,16Z,19Z)) (SMP26963); Cardiolipin Biosynthesis CL(16:0/16:0/16:1(9Z)/16:0) (SMP26964); Cardiolipin Biosynthesis CL(16:0/16:0/16:1(9Z)/16:1(9Z)) (SMP26965); Cardiolipin Biosynthesis CL(16:0/16:0/16:1(9Z)/18:0) (SMP26966); Cardiolipin Biosynthesis CL(16:0/16:0/16:1(9Z)/18:1(11Z)) (SMP26967); Cardiolipin Biosynthesis CL(16:0/16:0/16:1(9Z)/18:1(9Z)) (SMP26968); Cardiolipin Biosynthesis CL(16:0/16:0/16:1(9Z)/18:2(9Z,12Z)) (SMP26969); Cardiolipin Biosynthesis CL(16:0/16:0/16:1(9Z)/20:4(5Z,8Z,11Z,14Z)) (SMP26970); Cardiolipin Biosynthesis CL(16:0/16:0/16:1(9Z)/22:5(4Z,7Z,10Z,13Z,16Z)) (SMP26971); Cardiolipin Biosynthesis CL(16:0/16:0/16:1(9Z)/22:5(7Z,10Z,13Z,16Z,19Z)) (SMP26972); Cardiolipin Biosynthesis CL(16:0/16:0/16:1(9Z)/22:6(4Z,7Z,10Z,13Z,16Z,19Z)) (SMP26973); Cardiolipin Biosynthesis CL(16:0/16:0/18:0/16:0) (SMP26974); Cardiolipin Biosynthesis CL(16:0/16:0/18:0/16:1(9Z)) (SMP26975); Cardiolipin Biosynthesis CL(16:0/16:0/18:0/18:0) (SMP26976); Cardiolipin Biosynthesis CL(16:0/16:0/18:0/18:1(11Z)) (SMP26977); Cardiolipin Biosynthesis CL(16:0/16:0/18:0/18:1(9Z)) (SMP26978); Cardiolipin Biosynthesis CL(16:0/16:0/18:0/18:2(9Z,12Z)) (SMP26979); Cardiolipin Biosynthesis CL(16:0/16:0/18:0/20:4(5Z,8Z,11Z,14Z)) (SMP26980); Cardiolipin Biosynthesis CL(16:0/16:0/18:0/22:5(4Z,7Z,10Z,13Z,16Z)) (SMP26981); Cardiolipin Biosynthesis CL(16:0/16:0/18:0/22:5(7Z,10Z,13Z,16Z,19Z)) (SMP26982); Cardiolipin Biosynthesis CL(16:0/16:0/18:0/22:6(4Z,7Z,10Z,13Z,16Z,19Z)) (SMP26983); Cardiolipin Biosynthesis CL(16:0/16:0/18:1(11Z)/16:0) (SMP26984); Cardiolipin Biosynthesis CL(16:0/16:0/18:1(11Z)/16:1(9Z)) (SMP26985); Cardiolipin Biosynthesis CL(16:0/16:0/18:1(11Z)/18:0) (SMP26986); Cardiolipin Biosynthesis CL(16:0/16:0/18:1(11Z)/18:1(11Z)) (SMP26987); Cardiolipin Biosynthesis CL(16:0/16:0/18:1(11Z)/18:1(9Z)) (SMP26988); Cardiolipin Biosynthesis CL(16:0/16:0/18:1(11Z)/18:2(9Z,12Z)) (SMP26989); Cardiolipin Biosynthesis CL(16:0/16:0/18:1(11Z)/20:4(5Z,8Z,11Z,14Z)) (SMP26990); Cardiolipin Biosynthesis CL(16:0/16:0/18:1(11Z)/22:5(4Z,7Z,10Z,13Z,16Z)) (SMP26991); Cardiolipin Biosynthesis CL(16:0/16:0/18:1(11Z)/22:5(7Z,10Z,13Z,16Z,19Z)) (SMP26992); Cardiolipin Biosynthesis CL(16:0/16:0/18:1(11Z)/22:6(4Z,7Z,10Z,13Z,16Z,19Z)) (SMP26993); Cardiolipin Biosynthesis CL(16:0/16:0/18:1(9Z)/16:0) (SMP26994); Cardiolipin Biosynthesis CL(16:0/16:0/18:1(9Z)/16:1(9Z)) (SMP26995); Cardiolipin Biosynthesis CL(16:0/16:0/18:1(9Z)/18:0) (SMP26996); Cardiolipin Biosynthesis CL(16:0/16:0/18:1(9Z)/18:1(11Z)) (SMP26997); Cardiolipin Biosynthesis CL(16:0/16:0/18:1(9Z)/18:1(9Z)) (SMP26998); Cardiolipin Biosynthesis CL(16:0/16:0/18:1(9Z)/18:2(9Z,12Z)) (SMP26999); Cardiolipin Biosynthesis CL(16:0/16:0/18:1(9Z)/20:4(5Z,8Z,11Z,14Z)) (SMP27000); Cardiolipin Biosynthesis CL(16:0/16:0/18:1(9Z)/22:5(4Z,7Z,10Z,13Z,16Z)) (SMP27001); Cardiolipin Biosynthesis CL(16:0/16:0/18:1(9Z)/22:5(7Z,10Z,13Z,16Z,19Z)) (SMP27002); Cardiolipin Biosynthesis CL(16:0/16:0/18:1(9Z)/22:6(4Z,7Z,10Z,13Z,16Z,19Z)) (SMP27003); Cardiolipin Biosynthesis CL(16:0/16:0/18:2(9Z,12Z)/16:0) (SMP27004); Cardiolipin Biosynthesis CL(16:0/16:0/18:2(9Z,12Z)/16:1(9Z)) (SMP27005); Cardiolipin Biosynthesis CL(16:0/16:0/18:2(9Z,12Z)/18:0) (SMP27006); Cardiolipin Biosynthesis CL(16:0/16:0/18:2(9Z,12Z)/18:1(11Z)) (SMP27007); Cardiolipin Biosynthesis CL(16:0/16:0/18:2(9Z,12Z)/18:1(9Z)) (SMP27008); Cardiolipin Biosynthesis CL(16:0/16:0/18:2(9Z,12Z)/18:2(9Z,12Z)) (SMP27009); Cardiolipin Biosynthesis CL(16:0/16:0/18:2(9Z,12Z)/20:4(5Z,8Z,11Z,14Z)) (SMP27010); Cardiolipin Biosynthesis CL(16:0/16:0/18:2(9Z,12Z)/22:5(4Z,7Z,10Z,13Z,16Z)) (SMP27011); Cardiolipin Biosynthesis CL(16:0/16:0/18:2(9Z,12Z)/22:5(7Z,10Z,13Z,16Z,19Z)) (SMP27012); Cardiolipin Biosynthesis CL(16:0/16:0/18:2(9Z,12Z)/22:6(4Z,7Z,10Z,13Z,16Z,19Z)) (SMP27013); Cardiolipin Biosynthesis CL(16:0/16:0/20:4(5Z,8Z,11Z,14Z)/16:0) (SMP27014); Cardiolipin Biosynthesis CL(16:0/16:0/20:4(5Z,8Z,11Z,14Z)/16:1(9Z)) (SMP27015); Cardiolipin Biosynthesis CL(16:0/16:0/20:4(5Z,8Z,11Z,14Z)/18:0) (SMP27016); Cardiolipin Biosynthesis CL(16:0/16:0/20:4(5Z,8Z,11Z,14Z)/18:1(11Z)) (SMP27017); Cardiolipin Biosynthesis CL(16:0/16:0/20:4(5Z,8Z,11Z,14Z)/18:1(9Z)) (SMP27018); Cardiolipin Biosynthesis CL(16:0/16:0/20:4(5Z,8Z,11Z,14Z)/18:2(9Z,12Z)) (SMP27019); Cardiolipin Biosynthesis CL(16:0/16:0/20:4(5Z,8Z,11Z,14Z)/20:4(5Z,8Z,11Z,14Z)) (SMP27020); Cardiolipin Biosynthesis CL(16:0/16:0/20:4(5Z,8Z,11Z,14Z)/22:5(4Z,7Z,10Z,13Z,16Z)) (SMP27021); Cardiolipin Biosynthesis CL(16:0/16:0/20:4(5Z,8Z,11Z,14Z)/22:5(7Z,10Z,13Z,16Z,19Z)) (SMP27022); Cardiolipin Biosynthesis CL(16:0/16:0/20:4(5Z,8Z,11Z,14Z)/22:6(4Z,7Z,10Z,13Z,16Z,19Z)) (SMP27023); Cardiolipin Biosynthesis CL(16:0/16:0/22:5(4Z,7Z,10Z,13Z,16Z)/16:0) (SMP27024); Cardiolipin Biosynthesis CL(16:0/16:0/22:5(4Z,7Z,10Z,13Z,16Z)/16:1(9Z)) (SMP27025); Cardiolipin Biosynthesis CL(16:0/16:0/22:5(4Z,7Z,10Z,13Z,16Z)/18:0) (SMP27026); Cardiolipin Biosynthesis CL(16:0/16:0/22:5(4Z,7Z,10Z,13Z,16Z)/18:1(11Z)) (SMP27027); Cardiolipin Biosynthesis CL(16:0/16:0/22:5(4Z,7Z,10Z,13Z,16Z)/18:1(9Z)) (SMP27028); Cardiolipin Biosynthesis CL(16:0/16:0/22:5(4Z,7Z,10Z,13Z,16Z)/18:2(9Z,12Z)) (SMP27029); Cardiolipin Biosynthesis CL(16:0/16:0/22:5(4Z,7Z,10Z,13Z,16Z)/20:4(5Z,8Z,11Z,14Z)) (SMP27030); Cardiolipin Biosynthesis CL(16:0/16:0/22:5(4Z,7Z,10Z,13Z,16Z)/22:5(4Z,7Z,10Z,13Z,16Z)) (SMP27031); Cardiolipin Biosynthesis CL(16:0/16:0/22:5(4Z,7Z,10Z,13Z,16Z)/22:5(7Z,10Z,13Z,16Z,19Z)) (SMP27032); Cardiolipin Biosynthesis CL(16:0/16:0/22:5(4Z,7Z,10Z,13Z,16Z)/22:6(4Z,7Z,10Z,13Z,16Z,19Z)) (SMP27033); Cardiolipin Biosynthesis CL(16:0/16:0/22:5(7Z,10Z,13Z,16Z,19Z)/16:0) (SMP27034); Cardiolipin Biosynthesis CL(16:0/16:0/22:5(7Z,10Z,13Z,16Z,19Z)/16:1(9Z)) (SMP27035); Cardiolipin Biosynthesis CL(16:0/16:0/22:5(7Z,10Z,13Z,16Z,19Z)/18:0) (SMP27036); Cardiolipin Biosynthesis CL(16:0/16:0/22:5(7Z,10Z,13Z,16Z,19Z)/18:1(11Z)) (SMP27037); Cardiolipin Biosynthesis CL(16:0/16:0/22:5(7Z,10Z,13Z,16Z,19Z)/18:1(9Z)) (SMP27038); Cardiolipin Biosynthesis CL(16:0/16:0/22:5(7Z,10Z,13Z,16Z,19Z)/18:2(9Z,12Z)) (SMP27039); Cardiolipin Biosynthesis CL(16:0/16:0/22:5(7Z,10Z,13Z,16Z,19Z)/20:4(5Z,8Z,11Z,14Z)) (SMP27040); Cardiolipin Biosynthesis CL(16:0/16:0/22:5(7Z,10Z,13Z,16Z,19Z)/22:5(4Z,7Z,10Z,13Z,16Z)) (SMP27041); Cardiolipin Biosynthesis CL(16:0/16:0/22:5(7Z,10Z,13Z,16Z,19Z)/22:5(7Z,10Z,13Z,16Z,19Z)) (SMP27042); Cardiolipin Biosynthesis CL(16:0/16:0/22:5(7Z,10Z,13Z,16Z,19Z)/22:6(4Z,7Z,10Z,13Z,16Z,19Z)) (SMP27044); Cardiolipin Biosynthesis CL(16:0/16:0/22:6(4Z,7Z,10Z,13Z,16Z,19Z)/16:0) (SMP27045); Cardiolipin Biosynthesis CL(16:0/16:0/22:6(4Z,7Z,10Z,13Z,16Z,19Z)/16:1(9Z)) (SMP27046); Cardiolipin Biosynthesis CL(16:0/16:0/22:6(4Z,7Z,10Z,13Z,16Z,19Z)/18:0) (SMP27047); Cardiolipin Biosynthesis CL(16:0/16:0/22:6(4Z,7Z,10Z,13Z,16Z,19Z)/18:1(11Z)) (SMP27048); Cardiolipin Biosynthesis CL(16:0/16:0/22:6(4Z,7Z,10Z,13Z,16Z,19Z)/18:1(9Z)) (SMP27049); Cardiolipin Biosynthesis CL(16:0/16:0/22:6(4Z,7Z,10Z,13Z,16Z,19Z)/18:2(9Z,12Z)) (SMP27050); Cardiolipin Biosynthesis CL(16:0/16:0/22:6(4Z,7Z,10Z,13Z,16Z,19Z)/20:4(5Z,8Z,11Z,14Z)) (SMP27051); Cardiolipin Biosynthesis CL(16:0/16:0/22:6(4Z,7Z,10Z,13Z,16Z,19Z)/22:5(4Z,7Z,10Z,13Z,16Z)) (SMP27052); Cardiolipin Biosynthesis CL(16:0/16:0/22:6(4Z,7Z,10Z,13Z,16Z,19Z)/22:5(7Z,10Z,13Z,16Z,19Z)) (SMP27053); Cardiolipin Biosynthesis CL(16:0/16:0/22:6(4Z,7Z,10Z,13Z,16Z,19Z)/22:6(4Z,7Z,10Z,13Z,16Z,19Z)) (SMP27054); Cardiolipin Biosynthesis CL(16:0/16:1(9Z)/16:0/16:1(9Z)) (SMP27055); Cardiolipin Biosynthesis CL(16:0/16:1(9Z)/16:0/18:1(11Z)) (SMP27056); Cardiolipin Biosynthesis CL(16:0/16:1(9Z)/16:0/18:1(9Z)) (SMP27057); Cardiolipin Biosynthesis CL(16:0/16:1(9Z)/16:0/18:2(9Z,12Z)) (SMP27058); Cardiolipin Biosynthesis CL(16:0/16:1(9Z)/16:0/20:4(5Z,8Z,11Z,14Z)) (SMP27059); Cardiolipin Biosynthesis CL(16:0/16:1(9Z)/16:0/22:5(4Z,7Z,10Z,13Z,16Z)) (SMP27060); Cardiolipin Biosynthesis CL(16:0/16:1(9Z)/16:0/22:5(7Z,10Z,13Z,16Z,19Z)) (SMP27061); Cardiolipin Biosynthesis CL(16:0/16:1(9Z)/16:0/22:6(4Z,7Z,10Z,13Z,16Z,19Z)) (SMP27062); Cardiolipin Biosynthesis CL(16:0/16:1(9Z)/16:1(9Z)/16:0) (SMP27063); Cardiolipin Biosynthesis CL(16:0/16:1(9Z)/16:1(9Z)/16:1(9Z)) (SMP27064); Cardiolipin Biosynthesis CL(16:0/16:1(9Z)/16:1(9Z)/18:0) (SMP27065); Cardiolipin Biosynthesis CL(16:0/16:1(9Z)/16:1(9Z)/18:1(11Z)) (SMP27066); Cardiolipin Biosynthesis CL(16:0/16:1(9Z)/16:1(9Z)/18:1(9Z)) (SMP27067); Cardiolipin Biosynthesis CL(16:0/16:1(9Z)/16:1(9Z)/18:2(9Z,12Z)) (SMP27068); Cardiolipin Biosynthesis CL(16:0/16:1(9Z)/16:1(9Z)/20:4(5Z,8Z,11Z,14Z)) (SMP27069); Cardiolipin Biosynthesis CL(16:0/16:1(9Z)/16:1(9Z)/22:5(4Z,7Z,10Z,13Z,16Z)) (SMP27070); Cardiolipin Biosynthesis CL(16:0/16:1(9Z)/16:1(9Z)/22:5(7Z,10Z,13Z,16Z,19Z)) (SMP27071); Cardiolipin Biosynthesis CL(16:0/16:1(9Z)/16:1(9Z)/22:6(4Z,7Z,10Z,13Z,16Z,19Z)) (SMP27072); Cardiolipin Biosynthesis CL(16:0/16:1(9Z)/18:0/16:0) (SMP27073); Cardiolipin Biosynthesis CL(16:0/16:1(9Z)/18:0/16:1(9Z)) (SMP27074); Cardiolipin Biosynthesis CL(16:0/16:1(9Z)/18:0/18:0) (SMP27075); Cardiolipin Biosynthesis CL(16:0/16:1(9Z)/18:1(11Z)/16:0) (SMP27076); Cardiolipin Biosynthesis CL(16:0/16:1(9Z)/18:1(11Z)/16:1(9Z)) (SMP27077); Cardiolipin Biosynthesis CL(16:0/16:1(9Z)/18:1(11Z)/18:1(11Z)) (SMP27078); Cardiolipin Biosynthesis CL(16:0/16:1(9Z)/18:1(11Z)/18:1(9Z)) (SMP27079); Cardiolipin Biosynthesis CL(16:0/16:1(9Z)/18:1(9Z)/16:0) (SMP27080); Cardiolipin Biosynthesis CL(16:0/16:1(9Z)/18:1(9Z)/16:1(9Z)) (SMP27081); Cardiolipin Biosynthesis CL(16:0/16:1(9Z)/18:1(9Z)/18:1(11Z)) (SMP27082); Cardiolipin Biosynthesis CL(16:0/16:1(9Z)/18:1(9Z)/18:1(9Z)) (SMP27083); Cardiolipin Biosynthesis CL(16:0/16:1(9Z)/18:2(9Z,12Z)/16:0) (SMP27084); Cardiolipin Biosynthesis CL(16:0/16:1(9Z)/18:2(9Z,12Z)/16:1(9Z)) (SMP27085); Cardiolipin Biosynthesis CL(16:0/16:1(9Z)/18:2(9Z,12Z)/18:2(9Z,12Z)) (SMP27086); Cardiolipin Biosynthesis CL(16:0/16:1(9Z)/20:4(5Z,8Z,11Z,14Z)/16:0) (SMP27087); Cardiolipin Biosynthesis CL(16:0/16:1(9Z)/20:4(5Z,8Z,11Z,14Z)/16:1(9Z)) (SMP27088); Cardiolipin Biosynthesis CL(16:0/16:1(9Z)/20:4(5Z,8Z,11Z,14Z)/20:4(5Z,8Z,11Z,14Z)) (SMP27089); Cardiolipin Biosynthesis CL(16:0/16:1(9Z)/22:5(4Z,7Z,10Z,13Z,16Z)/16:0) (SMP27090); Cardiolipin Biosynthesis CL(16:0/16:1(9Z)/22:5(4Z,7Z,10Z,13Z,16Z)/16:1(9Z)) (SMP27091); Cardiolipin Biosynthesis CL(16:0/16:1(9Z)/22:5(4Z,7Z,10Z,13Z,16Z)/22:5(4Z,7Z,10Z,13Z,16Z)) (SMP27092); Cardiolipin Biosynthesis CL(16:0/16:1(9Z)/22:5(4Z,7Z,10Z,13Z,16Z)/22:5(7Z,10Z,13Z,16Z,19Z)) (SMP27093); Cardiolipin Biosynthesis CL(16:0/16:1(9Z)/22:5(7Z,10Z,13Z,16Z,19Z)/16:0) (SMP27094); Cardiolipin Biosynthesis CL(16:0/16:1(9Z)/22:5(7Z,10Z,13Z,16Z,19Z)/16:1(9Z)) (SMP27095); Cardiolipin Biosynthesis CL(16:0/16:1(9Z)/22:5(7Z,10Z,13Z,16Z,19Z)/22:5(4Z,7Z,10Z,13Z,16Z)) (SMP27096); Cardiolipin Biosynthesis CL(16:0/16:1(9Z)/22:5(7Z,10Z,13Z,16Z,19Z)/22:5(7Z,10Z,13Z,16Z,19Z)) (SMP27097); Cardiolipin Biosynthesis CL(16:0/16:1(9Z)/22:6(4Z,7Z,10Z,13Z,16Z,19Z)/16:0) (SMP27098); Cardiolipin Biosynthesis CL(16:0/16:1(9Z)/22:6(4Z,7Z,10Z,13Z,16Z,19Z)/16:1(9Z)) (SMP27099); Cardiolipin Biosynthesis CL(16:0/16:1(9Z)/22:6(4Z,7Z,10Z,13Z,16Z,19Z)/22:6(4Z,7Z,10Z,13Z,16Z,19Z)) (SMP27100); Cardiolipin Biosynthesis CL(16:0/18:0/16:0/16:1(9Z)) (SMP27101); Cardiolipin Biosynthesis CL(16:0/18:0/16:0/18:0) (SMP27102); Cardiolipin Biosynthesis CL(16:0/18:0/16:0/18:1(11Z)) (SMP27103); Cardiolipin Biosynthesis CL(16:0/18:0/16:0/18:1(9Z)) (SMP27104); Cardiolipin Biosynthesis CL(16:0/18:0/16:0/18:2(9Z,12Z)) (SMP27105); Cardiolipin Biosynthesis CL(16:0/18:0/16:0/20:4(5Z,8Z,11Z,14Z)) (SMP27106); Cardiolipin Biosynthesis CL(16:0/18:0/16:0/22:5(4Z,7Z,10Z,13Z,16Z)) (SMP27107); Cardiolipin Biosynthesis CL(16:0/18:0/16:0/22:5(7Z,10Z,13Z,16Z,19Z)) (SMP27108); Cardiolipin Biosynthesis CL(16:0/18:0/16:0/22:6(4Z,7Z,10Z,13Z,16Z,19Z)) (SMP27109); Cardiolipin Biosynthesis CL(16:0/18:0/16:1(9Z)/16:0) (SMP27110); Cardiolipin Biosynthesis CL(16:0/18:0/16:1(9Z)/16:1(9Z)) (SMP27111); Cardiolipin Biosynthesis CL(16:0/18:0/16:1(9Z)/18:0) (SMP27112); Cardiolipin Biosynthesis CL(16:0/18:0/18:0/16:0) (SMP27113); Cardiolipin Biosynthesis CL(16:0/18:0/18:0/16:1(9Z)) (SMP27114); Cardiolipin Biosynthesis CL(16:0/18:0/18:0/18:0) (SMP27115); Cardiolipin Biosynthesis CL(16:0/18:0/18:0/18:1(11Z)) (SMP27116); Cardiolipin Biosynthesis CL(16:0/18:0/18:0/18:1(9Z)) (SMP27117); Cardiolipin Biosynthesis CL(16:0/18:0/18:0/18:2(9Z,12Z)) (SMP27118); Cardiolipin Biosynthesis CL(16:0/18:0/18:0/20:4(5Z,8Z,11Z,14Z)) (SMP27119); Cardiolipin Biosynthesis CL(16:0/18:0/18:0/22:5(4Z,7Z,10Z,13Z,16Z)) (SMP27120); Cardiolipin Biosynthesis CL(16:0/18:0/18:0/22:5(7Z,10Z,13Z,16Z,19Z)) (SMP27121); Cardiolipin Biosynthesis CL(16:0/18:0/18:0/22:6(4Z,7Z,10Z,13Z,16Z,19Z)) (SMP27122); Cardiolipin Biosynthesis CL(16:0/18:0/18:1(11Z)/16:0) (SMP27123); Cardiolipin Biosynthesis CL(16:0/18:0/18:1(11Z)/18:0) (SMP27124); Cardiolipin Biosynthesis CL(16:0/18:0/18:1(11Z)/18:1(11Z)) (SMP27125); Cardiolipin Biosynthesis CL(16:0/18:0/18:1(11Z)/18:1(9Z)) (SMP27126); Cardiolipin Biosynthesis CL(16:0/18:0/18:1(9Z)/16:0) (SMP27127); Cardiolipin Biosynthesis CL(16:0/18:0/18:1(9Z)/18:0) (SMP27128); Cardiolipin Biosynthesis CL(16:0/18:0/18:1(9Z)/18:1(11Z)) (SMP27129); Cardiolipin Biosynthesis CL(16:0/18:0/18:1(9Z)/18:1(9Z)) (SMP27130); Cardiolipin Biosynthesis CL(16:0/18:0/18:2(9Z,12Z)/16:0) (SMP27131); Cardiolipin Biosynthesis CL(16:0/18:0/18:2(9Z,12Z)/18:0) (SMP27132); Cardiolipin Biosynthesis CL(16:0/18:0/18:2(9Z,12Z)/18:2(9Z,12Z)) (SMP27133); Cardiolipin Biosynthesis CL(16:0/18:0/20:4(5Z,8Z,11Z,14Z)/16:0) (SMP27134); Cardiolipin Biosynthesis CL(16:0/18:0/20:4(5Z,8Z,11Z,14Z)/18:0) (SMP27135); Cardiolipin Biosynthesis CL(16:0/18:0/20:4(5Z,8Z,11Z,14Z)/20:4(5Z,8Z,11Z,14Z)) (SMP27136); Cardiolipin Biosynthesis CL(16:0/18:0/22:5(4Z,7Z,10Z,13Z,16Z)/16:0) (SMP27137); Cardiolipin Biosynthesis CL(16:0/18:0/22:5(4Z,7Z,10Z,13Z,16Z)/18:0) (SMP27138); Cardiolipin Biosynthesis CL(16:0/18:0/22:5(4Z,7Z,10Z,13Z,16Z)/22:5(4Z,7Z,10Z,13Z,16Z)) (SMP27139); Cardiolipin Biosynthesis CL(16:0/18:0/22:5(4Z,7Z,10Z,13Z,16Z)/22:5(7Z,10Z,13Z,16Z,19Z)) (SMP27140); Cardiolipin Biosynthesis CL(16:0/18:0/22:5(7Z,10Z,13Z,16Z,19Z)/16:0) (SMP27141); Cardiolipin Biosynthesis CL(16:0/18:0/22:5(7Z,10Z,13Z,16Z,19Z)/18:0) (SMP27142); Cardiolipin Biosynthesis CL(16:0/18:0/22:5(7Z,10Z,13Z,16Z,19Z)/22:5(4Z,7Z,10Z,13Z,16Z)) (SMP27143); Cardiolipin Biosynthesis CL(16:0/18:0/22:5(7Z,10Z,13Z,16Z,19Z)/22:5(7Z,10Z,13Z,16Z,19Z)) (SMP27144); Cardiolipin Biosynthesis CL(16:0/18:0/22:6(4Z,7Z,10Z,13Z,16Z,19Z)/16:0) (SMP27145); Cardiolipin Biosynthesis CL(16:0/18:0/22:6(4Z,7Z,10Z,13Z,16Z,19Z)/18:0) (SMP27146); Cardiolipin Biosynthesis CL(16:0/18:0/22:6(4Z,7Z,10Z,13Z,16Z,19Z)/22:6(4Z,7Z,10Z,13Z,16Z,19Z)) (SMP27147); Cardiolipin Biosynthesis CL(16:0/18:1(11Z)/16:0/18:1(11Z)) (SMP27148); Cardiolipin Biosynthesis CL(16:0/18:1(11Z)/16:0/18:1(9Z)) (SMP27149); Cardiolipin Biosynthesis CL(16:0/18:1(11Z)/16:0/18:2(9Z,12Z)) (SMP27150); Cardiolipin Biosynthesis CL(16:0/18:1(11Z)/16:0/20:4(5Z,8Z,11Z,14Z)) (SMP27151); Cardiolipin Biosynthesis CL(16:0/18:1(11Z)/16:0/22:5(4Z,7Z,10Z,13Z,16Z)) (SMP27152); Cardiolipin Biosynthesis CL(16:0/18:1(11Z)/16:0/22:5(7Z,10Z,13Z,16Z,19Z)) (SMP27153); Cardiolipin Biosynthesis CL(16:0/18:1(11Z)/16:0/22:6(4Z,7Z,10Z,13Z,16Z,19Z)) (SMP27154); Cardiolipin Biosynthesis CL(16:0/18:1(11Z)/16:1(9Z)/16:0) (SMP27155); Cardiolipin Biosynthesis CL(16:0/18:1(11Z)/16:1(9Z)/16:1(9Z)) (SMP27156); Cardiolipin Biosynthesis CL(16:0/18:1(11Z)/16:1(9Z)/18:1(11Z)) (SMP27157); Cardiolipin Biosynthesis CL(16:0/18:1(11Z)/16:1(9Z)/18:1(9Z)) (SMP27158); Cardiolipin Biosynthesis CL(16:0/18:1(11Z)/18:0/16:0) (SMP27159); Cardiolipin Biosynthesis CL(16:0/18:1(11Z)/18:0/18:0) (SMP27160); Cardiolipin Biosynthesis CL(16:0/18:1(11Z)/18:0/18:1(11Z)) (SMP27161); Cardiolipin Biosynthesis CL(16:0/18:1(11Z)/18:0/18:1(9Z)) (SMP27162); Cardiolipin Biosynthesis CL(16:0/18:1(11Z)/18:1(11Z)/16:0) (SMP27163); Cardiolipin Biosynthesis CL(16:0/18:1(11Z)/18:1(11Z)/16:1(9Z)) (SMP27164); Cardiolipin Biosynthesis CL(16:0/18:1(11Z)/18:1(11Z)/18:0) (SMP27165); Cardiolipin Biosynthesis CL(16:0/18:1(11Z)/18:1(11Z)/18:1(11Z)) (SMP27166); Cardiolipin Biosynthesis CL(16:0/18:1(11Z)/18:1(11Z)/18:1(9Z)) (SMP27167); Cardiolipin Biosynthesis CL(16:0/18:1(11Z)/18:1(11Z)/18:2(9Z,12Z)) (SMP27168); Cardiolipin Biosynthesis CL(16:0/18:1(11Z)/18:1(11Z)/20:4(5Z,8Z,11Z,14Z)) (SMP27169); Cardiolipin Biosynthesis CL(16:0/18:1(11Z)/18:1(11Z)/22:5(4Z,7Z,10Z,13Z,16Z)) (SMP27170); Cardiolipin Biosynthesis CL(16:0/18:1(11Z)/18:1(11Z)/22:5(7Z,10Z,13Z,16Z,19Z)) (SMP27171); Cardiolipin Biosynthesis CL(16:0/18:1(11Z)/18:1(11Z)/22:6(4Z,7Z,10Z,13Z,16Z,19Z)) (SMP27172); Cardiolipin Biosynthesis CL(16:0/18:1(11Z)/18:1(9Z)/16:0) (SMP27173); Cardiolipin Biosynthesis CL(16:0/18:1(11Z)/18:1(9Z)/16:1(9Z)) (SMP27174); Cardiolipin Biosynthesis CL(16:0/18:1(11Z)/18:1(9Z)/18:0) (SMP27175); Cardiolipin Biosynthesis CL(16:0/18:1(11Z)/18:1(9Z)/18:1(11Z)) (SMP27176); Cardiolipin Biosynthesis CL(16:0/18:1(11Z)/18:1(9Z)/18:1(9Z)) (SMP27177); Cardiolipin Biosynthesis CL(16:0/18:1(11Z)/18:1(9Z)/18:2(9Z,12Z)) (SMP27178); Cardiolipin Biosynthesis CL(16:0/18:1(11Z)/18:1(9Z)/20:4(5Z,8Z,11Z,14Z)) (SMP27179); Cardiolipin Biosynthesis CL(16:0/18:1(11Z)/18:1(9Z)/22:5(4Z,7Z,10Z,13Z,16Z)) (SMP27180); Cardiolipin Biosynthesis CL(16:0/18:1(11Z)/18:1(9Z)/22:5(7Z,10Z,13Z,16Z,19Z)) (SMP27181); Cardiolipin Biosynthesis CL(16:0/18:1(11Z)/18:1(9Z)/22:6(4Z,7Z,10Z,13Z,16Z,19Z)) (SMP27182); Cardiolipin Biosynthesis CL(16:0/18:1(11Z)/18:2(9Z,12Z)/16:0) (SMP27183); Cardiolipin Biosynthesis CL(16:0/18:1(11Z)/18:2(9Z,12Z)/18:1(11Z)) (SMP27184); Cardiolipin Biosynthesis CL(16:0/18:1(11Z)/18:2(9Z,12Z)/18:1(9Z)) (SMP27185); Cardiolipin Biosynthesis CL(16:0/18:1(11Z)/18:2(9Z,12Z)/18:2(9Z,12Z)) (SMP27186); Cardiolipin Biosynthesis CL(16:0/18:1(11Z)/20:4(5Z,8Z,11Z,14Z)/16:0) (SMP27187); Cardiolipin Biosynthesis CL(16:0/18:1(11Z)/20:4(5Z,8Z,11Z,14Z)/18:1(11Z)) (SMP27188); Cardiolipin Biosynthesis CL(16:0/18:1(11Z)/20:4(5Z,8Z,11Z,14Z)/18:1(9Z)) (SMP27189); Cardiolipin Biosynthesis CL(16:0/18:1(11Z)/20:4(5Z,8Z,11Z,14Z)/20:4(5Z,8Z,11Z,14Z)) (SMP27190); Cardiolipin Biosynthesis CL(16:0/18:1(11Z)/22:5(4Z,7Z,10Z,13Z,16Z)/16:0) (SMP27191); Cardiolipin Biosynthesis CL(16:0/18:1(11Z)/22:5(4Z,7Z,10Z,13Z,16Z)/18:1(11Z)) (SMP27192); Cardiolipin Biosynthesis CL(16:0/18:1(11Z)/22:5(4Z,7Z,10Z,13Z,16Z)/18:1(9Z)) (SMP27193); Cardiolipin Biosynthesis CL(16:0/18:1(11Z)/22:5(4Z,7Z,10Z,13Z,16Z)/22:5(4Z,7Z,10Z,13Z,16Z)) (SMP27194); Cardiolipin Biosynthesis CL(16:0/18:1(11Z)/22:5(4Z,7Z,10Z,13Z,16Z)/22:5(7Z,10Z,13Z,16Z,19Z)) (SMP27195); Cardiolipin Biosynthesis CL(16:0/18:1(11Z)/22:5(7Z,10Z,13Z,16Z,19Z)/16:0) (SMP27196); Cardiolipin Biosynthesis CL(16:0/18:1(11Z)/22:5(7Z,10Z,13Z,16Z,19Z)/18:1(11Z)) (SMP27197); Cardiolipin Biosynthesis CL(16:0/18:1(11Z)/22:5(7Z,10Z,13Z,16Z,19Z)/18:1(9Z)) (SMP27198); Cardiolipin Biosynthesis CL(16:0/18:1(11Z)/22:5(7Z,10Z,13Z,16Z,19Z)/22:5(4Z,7Z,10Z,13Z,16Z)) (SMP27199); Cardiolipin Biosynthesis CL(16:0/18:1(11Z)/22:5(7Z,10Z,13Z,16Z,19Z)/22:5(7Z,10Z,13Z,16Z,19Z)) (SMP27200); Cardiolipin Biosynthesis CL(16:0/18:1(11Z)/22:6(4Z,7Z,10Z,13Z,16Z,19Z)/16:0) (SMP27201); Cardiolipin Biosynthesis CL(16:0/18:1(11Z)/22:6(4Z,7Z,10Z,13Z,16Z,19Z)/18:1(11Z)) (SMP27202); Cardiolipin Biosynthesis CL(16:0/18:1(11Z)/22:6(4Z,7Z,10Z,13Z,16Z,19Z)/18:1(9Z)) (SMP27203); Cardiolipin Biosynthesis CL(16:0/18:1(11Z)/22:6(4Z,7Z,10Z,13Z,16Z,19Z)/22:6(4Z,7Z,10Z,13Z,16Z,19Z)) (SMP27204); Cardiolipin Biosynthesis CL(16:0/18:1(9Z)/16:0/18:1(9Z)) (SMP27205); Cardiolipin Biosynthesis CL(16:0/18:1(9Z)/16:0/18:2(9Z,12Z)) (SMP27206); Cardiolipin Biosynthesis CL(16:0/18:1(9Z)/16:0/20:4(5Z,8Z,11Z,14Z)) (SMP27207); Cardiolipin Biosynthesis CL(16:0/18:1(9Z)/16:0/22:5(4Z,7Z,10Z,13Z,16Z)) (SMP27208); Cardiolipin Biosynthesis CL(16:0/18:1(9Z)/16:0/22:5(7Z,10Z,13Z,16Z,19Z)) (SMP27209); Cardiolipin Biosynthesis CL(16:0/18:1(9Z)/16:0/22:6(4Z,7Z,10Z,13Z,16Z,19Z)) (SMP27210); Cardiolipin Biosynthesis CL(16:0/18:1(9Z)/16:1(9Z)/16:0) (SMP27211); Cardiolipin Biosynthesis CL(16:0/18:1(9Z)/16:1(9Z)/16:1(9Z)) (SMP27212); Cardiolipin Biosynthesis CL(16:0/18:1(9Z)/16:1(9Z)/18:1(11Z)) (SMP27213); Cardiolipin Biosynthesis CL(16:0/18:1(9Z)/16:1(9Z)/18:1(9Z)) (SMP27214); Cardiolipin Biosynthesis CL(16:0/18:1(9Z)/18:0/16:0) (SMP27215); Cardiolipin Biosynthesis CL(16:0/18:1(9Z)/18:0/18:0) (SMP27216); Cardiolipin Biosynthesis CL(16:0/18:1(9Z)/18:0/18:1(11Z)) (SMP27217); Cardiolipin Biosynthesis CL(16:0/18:1(9Z)/18:0/18:1(9Z)) (SMP27218); Cardiolipin Biosynthesis CL(16:0/18:1(9Z)/18:1(11Z)/16:0) (SMP27219); Cardiolipin Biosynthesis CL(16:0/18:1(9Z)/18:1(11Z)/16:1(9Z)) (SMP27220); Cardiolipin Biosynthesis CL(16:0/18:1(9Z)/18:1(11Z)/18:0) (SMP27221); Cardiolipin Biosynthesis CL(16:0/18:1(9Z)/18:1(11Z)/18:1(11Z)) (SMP27222); Cardiolipin Biosynthesis CL(16:0/18:1(9Z)/18:1(11Z)/18:1(9Z)) (SMP27223); Cardiolipin Biosynthesis CL(16:0/18:1(9Z)/18:1(11Z)/18:2(9Z,12Z)) (SMP27224); Cardiolipin Biosynthesis CL(16:0/18:1(9Z)/18:1(11Z)/20:4(5Z,8Z,11Z,14Z)) (SMP27225); Cardiolipin Biosynthesis CL(16:0/18:1(9Z)/18:1(11Z)/22:5(4Z,7Z,10Z,13Z,16Z)) (SMP27226); Cardiolipin Biosynthesis CL(16:0/18:1(9Z)/18:1(11Z)/22:5(7Z,10Z,13Z,16Z,19Z)) (SMP27227); Cardiolipin Biosynthesis CL(16:0/18:1(9Z)/18:1(11Z)/22:6(4Z,7Z,10Z,13Z,16Z,19Z)) (SMP27228); Cardiolipin Biosynthesis CL(16:0/18:1(9Z)/18:1(9Z)/16:0) (SMP27229); Cardiolipin Biosynthesis CL(16:0/18:1(9Z)/18:1(9Z)/16:1(9Z)) (SMP27230); Cardiolipin Biosynthesis CL(16:0/18:1(9Z)/18:1(9Z)/18:0) (SMP27231); Cardiolipin Biosynthesis CL(16:0/18:1(9Z)/18:1(9Z)/18:1(11Z)) (SMP27232)